miCZ_H (jdtibochab/sensitivityAnalysis): Purine Metabolism
Organism: an organism or community that the file does not name
3 reactions and 1 gene.

- ADP + ATP + H+ => Phosphate + ap4a in the cytoplasm. ADP:ATP adenylyltransferase (EC 2.7.7.53), no gene assigned. Reaction present in the Nucleus. Diadenosine 5,5-P,P4-tetraphosphate (Ap4A) phosphorylase and Ap4A pyrophosphohydrolase activities have been purified from extracts of the green alga Scenedesmus obliquus and Chlorella vulgaris.
- Adenosine 5'-phosphosulfate + ATP => Sulfate + ap4a in the cytoplasm. APS:ATP adenylyltransferase (EC 2.7.7.53), no gene assigned. Reaction present in the Nucleus. Diadenosine 5,5-P,P4-tetraphosphate (Ap4A) phosphorylase and Ap4A pyrophosphohydrolase activities have been purified from extracts of the green alga Scenedesmus obliquus and Chlorella vulgaris.
- H2O + apppa => ADP + AMP + 2 H+ in the cytoplasm. bis(5-adenosyl)-triphosphatase (EC 3.6.1.29), encoded by snap_masked_Scaffold_346-abinit-gene-0.76. No references. Subcellular localization prediction methods determined that the reaction most likely takes place in the nucleus. High gene homology with C. variabilis was determined. Reaction from C. reinhardtii.